Pathway: Epithelial cell signaling in Helicobacter pylori infection - Campylobacter lari NCTC 11845
KEGG pathway cln05120
Organism: Campylobacter lari NCTC 11845 (Prokaryotes > Bacteria > Campylobacterota > Campylobacter)
Derived from the reference map by orthology, which does not show that the pathway is active here.
Class: Human Diseases > Infectious disease: bacterial

Two major virulence factors of H. pylori are the vacuolating cytotoxin (VacA) and the cag type-IV secretion system (T4SS) and its translocated effector protein, cytotoxin-associated antigen A (CagA). VacA binds to lipid rafts and glycosylphosphatidylinositol-anchored proteins (GPI-APs) of the target cell membrane. After insertion into the plasma membrane, VacA channels are endocytosed and eventually reach late endosomal compartments, increasing their permeability to anions with enhancement of the electrogenic vacuolar ATPase (v-ATPase) proton pump. In the presence of weak bases, osmotically active acidotropic ions will accumulate in the endosomes. This leads to water influx and vesicle swelling, an essential step in vacuole formation. In addition, it is reported that the VacA cleavage product binds to the tyrosine phosphatase receptor zeta (Ptprz) on epithelial cells and the induced signaling leads to the phosphorylation of the G protein-coupled receptor kinase-interactor 1 (Git1) and induces ulcerogenesis in mice. The other virulence factor cag T4SS mediates the translocation of the effector protein CagA, which is subsequently phosphorylated by a Src kinase. Phosphorylated CagA interacts with the protein tyrosine phosphatase SHP-2, thus stimulating its phosphatase activity. Activated SHP-2 is able to induce MAPK signalling through Ras/Raf-dependent and -independent mechanisms. Deregulation of this pathway by CagA may lead to abnormal proliferation and movement of gastric epithelial cells.

Interactions and regulation (reference wiring, genes placed by orthology):
* Key: -> activation, -| inhibition, => induced expression, =| repressed expression, --- binding, -+- dissociation, ..> indirect effect, -/- lost interaction, ... state change.
* Ammonia is linked to the complex of ureB + ureA (relation type not given)

Genes:
* ureB (UPTC3659_0006): urease, alpha subunit [K01428; EC 3.5.1.5]
* UPTC3659_1216: collagenase-like peptidase, U32 family [K08303; EC 3.4.-.-]
* ureA (UPTC3659_0005): fusion of urease beta and gamma subunits [K14048; EC 3.5.1.5]
